Membrane Lipid Metabolism in an organism or community that the file does not name
Subsystem of SRR9275157.asm1 (Gibbons-Lab/2021_microbiome_course_data), a genome-scale metabolic model of an organism or community that the file does not name. It holds 24 reactions and 10 genes.
The model file names no subsystems; reactions are grouped by the subsystem or pathway that their identifiers have in BiGG, VMH, KEGG or MetaCyc, so a group may be only a fragment of its pathway.

1. Acetyl-CoA carboxylase (ACCOAC), EC 6.4.1.2
   Acetyl-CoA + ATP + Bicarbonate → ADP + H+ + Malonyl CoA + Phosphate  (cytosol)
   Genes: k141_172_1 or k141_28_2 or k141_82_15 or (k141_28_2 and k141_64_75) or (k141_28_2 and k141_82_15) or (k141_172_1 and k141_28_2 and k141_64_75)

2. Malonyl-CoA-ACP transacylase (MCOATA), EC 2.3.1.-, 2.3.1.0, 2.3.1.39, 2.3.1.85, 2.3.1.86
   Acyl carrier protein + Malonyl CoA ⇌ CoA + Malonyl-[acyl-carrier protein]  (cytosol)
   Genes: k141_185_79 or (k141_185_79 and k141_76_14)

3. Acyl-CoA dehydrogenase (hexanoyl-CoA) (ACOAD2f), EC 1.3.99.3
   FAD + Hexanoyl-CoA (n-C6:0CoA) ⇌ FADH2 + Trans-Hex-2-enoyl-CoA  (cytosol)
   Genes: k141_103_101

4. 3-hydroxyacyl-CoA dehydratase (3-hydroxyhexanoyl-CoA) (ECOAH2), EC 4.2.1.17, 4.2.1.74
   (S)-3-Hydroxyhexanoyl-CoA ⇌ H2O + Trans-Hex-2-enoyl-CoA  (cytosol)
   Genes: k141_129_68

5. Acyl-CoA dehydrogenase (octanoyl-CoA) (ACOAD3f), EC 1.3.3.6, 1.3.8.7, 1.3.8.8, 1.3.99.-, 1.3.99.3
   FAD + Octanoyl-CoA (n-C8:0CoA) ⇌ FADH2 + Trans-Oct-2-enoyl-CoA  (cytosol)
   Genes: k141_103_101

6. 3-hydroxyacyl-CoA dehydratase (3-hydroxyoctanoyl-CoA) (ECOAH3), EC 4.2.1.17, 4.2.1.74
   (S)-3-Hydroxyoctanoyl-CoA ⇌ H2O + Trans-Oct-2-enoyl-CoA  (cytosol)
   Genes: k141_129_68

7. Acyl-CoA dehydrogenase (decanoyl-CoA) (ACOAD4f), EC 1.3.99.3
   Decanoyl-CoA (n-C10:0CoA) + FAD ⇌ Trans-Dec-2-enoyl-CoA + FADH2  (cytosol)
   Genes: k141_103_101

8. 3-hydroxyacyl-CoA dehydratase (3-hydroxydecanoyl-CoA) (ECOAH4), EC 4.2.1.17, 4.2.1.74
   (S)-3-Hydroxydecanoyl-CoA ⇌ Trans-Dec-2-enoyl-CoA + H2O  (cytosol)
   Genes: k141_129_68

9. Acyl-CoA dehydrogenase (dodecanoyl-CoA) (ACOAD5f), EC 1.3.3.6, 1.3.8.7, 1.3.8.8, 1.3.99.-, 1.3.99.3
   Dodecanoyl-CoA (n-C12:0CoA) + FAD ⇌ Trans-Dodec-2-enoyl-CoA + FADH2  (cytosol)
   Genes: k141_103_101

10. 3-hydroxyacyl-CoA dehydratase (3-hydroxydodecanoyl-CoA) (ECOAH5), EC 4.2.1.17, 4.2.1.74
   (S)-3-Hydroxydodecanoyl-CoA ⇌ Trans-Dodec-2-enoyl-CoA + H2O  (cytosol)
   Genes: k141_129_68

11. Acyl-CoA dehydrogenase (tetradecanoyl-CoA) (ACOAD6f), EC 1.3.3.6, 1.3.8.7, 1.3.8.8, 1.3.8.9, 1.3.99.-, 1.3.99.3
   FAD + Tetradecanoyl-CoA (n-C14:0CoA) ⇌ FADH2 + Trans-Tetradec-2-enoyl-CoA  (cytosol)
   Genes: k141_103_101

12. 3-cis-2-trans-enoyl-CoA isomerase (CTECOAI6), EC 5.3.3.8
   Tetradecenoyl-CoA (n-C14:1CoA) ⇌ Trans-Tetradec-2-enoyl-CoA  (cytosol)
   Genes: k141_129_68

13. 3-hydroxyacyl-CoA dehydratase (3-hydroxytetradecanoyl-CoA) (ECOAH6), EC 4.2.1.17, 4.2.1.74
   (S)-3-Hydroxytetradecanoyl-CoA ⇌ H2O + Trans-Tetradec-2-enoyl-CoA  (cytosol)
   Genes: k141_129_68

14. Acyl-CoA dehydrogenase (hexadecanoyl-CoA) (ACOAD7f), EC 1.3.3.6, 1.3.8.7, 1.3.8.8, 1.3.8.9, 1.3.99.-, 1.3.99.3
   FAD + Palmitoyl-CoA (n-C16:0CoA) ⇌ FADH2 + Trans-Hexadec-2-enoyl-CoA  (cytosol)
   Genes: k141_103_101

15. 3-cis-2-trans-enoyl-CoA isomerase (CTECOAI7), EC 5.3.3.8
   Hexadecenoyl-CoA (n-C16:1CoA) ⇌ Trans-Hexadec-2-enoyl-CoA  (cytosol)
   Genes: k141_129_68

16. 3-hydroxyacyl-CoA dehydratase (3-hydroxyhexadecanoyl-CoA) (ECOAH7), EC 4.2.1.17, 4.2.1.74
   (S)-3-Hydroxyhexadecanoyl-CoA ⇌ H2O + Trans-Hexadec-2-enoyl-CoA  (cytosol)
   Genes: k141_129_68

17. Acyl-CoA dehydrogenase (octadecanoyl-CoA) (ACOAD8f)
   FAD + Stearoyl-CoA (n-C18:0CoA) ⇌ FADH2 + Trans-Octadec-2-enoyl-CoA  (cytosol)
   Genes: k141_103_101

18. 3-cis-2-trans-enoyl-CoA isomerase (CTECOAI8), EC 5.3.3.8
   Octadecenoyl-CoA (n-C18:1CoA) ⇌ Trans-Octadec-2-enoyl-CoA  (cytosol)
   Genes: k141_129_68

19. 3-hydroxyacyl-CoA dehydratase (3-hydroxyoctadecanoyl-CoA) (ECOAH8), EC 4.2.1.134, 4.2.1.17
   (S)-3-Hydroxyoctadecanoyl-CoA ⇌ H2O + Trans-Octadec-2-enoyl-CoA  (cytosol)
   Genes: k141_129_68

20. 3-hydroxyacyl-CoA dehydratase (3-hydroxybutanoyl-CoA) (ECOAH1), EC 4.2.1.150, 4.2.1.17, 4.2.1.55
   (S)-3-Hydroxybutanoyl-CoA ⇌ Crotonoyl-CoA + H2O  (cytosol)
   Genes: k141_129_68

21. Acyl-CoA dehydrogenase (butanoyl-CoA) (ACOAD1fr)
   Crotonoyl-CoA + FADH2 → Butanoyl-CoA + FAD  (cytosol)
   Genes: k141_103_101 or k141_103_98 or k141_103_99

22. Acetyl-CoA C-acyltransferase (butanoyl-CoA) (r) (ACACT2r), EC 2.3.1.16, 2.3.1.9
   Acetyl-CoA + Butanoyl-CoA ⇌ 3-Oxohexanoyl-CoA + CoA  (cytosol)

23. Acyl-CoA dehydrogenase (butanoyl-CoA) (ACOAD1f), EC 1.3.3.6, 1.3.8.1, 1.3.8.7, 1.3.99.-, 1.3.99.3
   Butanoyl-CoA + FAD → Crotonoyl-CoA + FADH2  (cytosol)
   Genes: k141_103_101

24. 3-hydroxyacyl-CoA dehydratase (3-hydroxypentanoyl-CoA) (VECOAH)
   3-Hydroxypentoyl-CoA ⇌ H2O + Pent-2-enoyl-CoA  (cytosol)
   Genes: k141_129_68